Selenocompound metabolism in Brucella melitensis (strain M5-90)
Subsystem of Path2Models BMID000000140555, a genome-scale metabolic model of Brucella melitensis (strain M5-90). It holds 9 reactions and 9 genes.
The model assigns no subsystems; reactions are grouped by the KEGG pathway of their KEGG reaction, so a group may be only a fragment of its pathway. Arrows are two-way because the pipeline did not curate directions.

reaction | equation | compartment | EC | gene rule | PMID
Hydrogen selenide:NADP+ oxidoreductase | 2 H(+) + 3 H2O + 3 NADP(+) + hydrogen selenide <=> 5 H(+) + selenous acid + 3 NADPH | intracellular | 1.8.1.2, 1.8.1.9 | BM590_A1026 or BM590_A1496 | -
L-selenocysteine selenide-lyase (L-alanine-forming) | H(+) + L-alanine zwitterion + an oxidized electron acceptor + hydrogen selenide <=> AH2 + L-selenocysteine zwitterion | intracellular | 4.4.1.16 | BM590_A0944 | -
ATP:selenate adenylyltransferase | 2 H(+) + selenic acid + ATP <=> 2 H(+) + diphosphate(3-) + adenosine 5'-phosphoselenate | intracellular | 2.7.7.4 | BM590_A0201 or BM590_A0202 | -
Selenomethionine:tRNAMet ligase (AMP-forming) | diphosphate(3-) + AMP + Sem-tRNA(Met) <=> L-selenomethionine + ATP + tRNA(Met) | intracellular | 6.1.1.10 | BM590_A0997 | -
Selenomethionine methanethiol-lyase (deaminating) | NH4(+) + 2-oxobutanoate + methylselenol <=> L-selenomethionine + H2O | intracellular | 4.4.1.1, 4.4.1.11 | BM590_A1951 | -
5-methyltetrahydropteroyltri-L-glutamate:L-selenohomocysteine Se-methyltransferase | 5 H(+) + L-selenomethionine + tetrahydropteroyltri-L-glutamate(4-) <=> 5 H(+) + selenohomocysteine + 5-methyltetrahydropteroyltri-L-glutamate(4-) | intracellular | 2.1.1.13, 2.1.1.14 | BM590_A0198 | -
Selenocystathionine L-homocysteine-lyase (deaminating) | 2 H(+) + NH4(+) + pyruvate + selenohomocysteine <=> 2 H(+) + L-selenocystathionine + H2O | intracellular | 4.4.1.8 | BM590_A0751 | -
Se-methyl-L-selenocysteine methaneselenol-lyase (deaminating; pyruvate-forming) | H2O + Se-methyl-L-selenocysteine zwitterion <=> NH4(+) + pyruvate + methylselenol | intracellular | 4.4.1.16 | BM590_A0944 | -
methaneselenol:NADP+ oxidoreductase | 2 H2O + 2 NADP(+) + methylselenol <=> 2 H(+) + Methylselenic acid + 2 NADPH | intracellular | 1.8.1.9 | BM590_A1026 or BM590_A1496 | -

Genes: BM590_A1026, BM590_A1496, BM590_A1951, BM590_A0997, BM590_A0944, BM590_A0201, BM590_A0202, BM590_A0751, BM590_A0198